Path2Models BMID000000140929: Glycerophospholipid metabolism
Organism: Desulfotomaculum reducens (strain MI-1)
20 reactions and 26 genes.
The model assigns no subsystems; reactions are grouped by the KEGG pathway of their KEGG reaction, so a group may be only a fragment of its pathway. Arrows are two-way because the pipeline did not curate directions.

1. CDP-diacylglycerol:L-serine 3-phosphatidyltransferase (MNXR58187_i), EC 2.7.8.8
   H(+) + CMP + 3-sn-phosphatidyl-L-serine <=> a CDP-diacylglycerol + L-serine  (intracellular)
   Genes: Dred_1744 or MetaCyc_GHP6_1799_MONOMER

2. CTP:phosphatidate cytidyltransferase (MNXR5890_i), EC 2.7.7.41
   H(+) + diphosphate(3-) + a CDP-diacylglycerol <=> H(+) + a 1,2-diacylglycerol-3-phosphate + CTP(3-)  (intracellular)
   Genes: Dred_1972 or MetaCyc_GHP6_2027_MONOMER

3. acyl-CoA:1-acyl-sn-glycerol-3-phosphate 2-O-acyltransferase (MNXR7806_i), EC 2.3.1.51
   a 1,2-diacylglycerol-3-phosphate + CoA <=> 1-acyl-sn-glycerol 3-phosphate + acyl-CoA  (intracellular)
   Genes: Dred_1153 or MetaCyc_GHP6_1196_MONOMER

4. acyl-CoA:sn-glycerol-3-phosphate 1-O-acyltransferase (MNXR6027_i), EC 2.3.1.15
   CoA + 1-acyl-sn-glycerol 3-phosphate <=> acyl-CoA + sn-glycerol 3-phosphate(2-)  (intracellular)
   Genes: Dred_1161 or Dred_2076 or MetaCyc_GHP6_2134_MONOMER

5. sn-Glycerol-3-phosphate:NAD+ 2-oxidoreductase (MNXR2438_i), EC 1.1.1.261, 1.1.1.8, 1.1.1.94
   H(+) + NADH(2-) + glycerone phosphate <=> sn-glycerol 3-phosphate(2-) + NAD(+)  (intracellular)
   Genes: Dred_1162

6. sn-Glycerol-3-phosphate:NADP+ 2-oxidoreductase (MNXR2439_i), EC 1.1.1.261, 1.1.1.94
   H(+) + NADPH + glycerone phosphate <=> NADP(+) + sn-glycerol 3-phosphate(2-)  (intracellular)
   Genes: Dred_1162 or MetaCyc_GHP6_1205_MONOMER

7. sn-Glycerol-3-phosphate:(acceptor) 2-oxidoreductase (MNXR55514_i), EC 1.1.5.3, 1.1.99.5
   H(+) + sn-glycerol 3-phosphate(2-) + FAD <=> H(+) + FADH2 + glycerone phosphate  (intracellular)
   Genes: Dred_2842 or Dred_2843 or Dred_2844

8. CDP-diacylglycerol:sn-glycerol-3-phosphate 3-phosphatidyltransferase (MNXR1099_i), EC 2.7.8.5
   H(+) + CMP + 3-(3-sn-phosphatidyl)-sn-glycerol 1-phosphate <=> a CDP-diacylglycerol + sn-glycerol 3-phosphate(2-)  (intracellular)
   Genes: Dred_1925 or MetaCyc_GHP6_1980_MONOMER

9. CTP:sn-glycerol-3-phosphate cytidylyltransferase (MNXR2434_i), EC 2.7.7.39
   H(+) + diphosphate(3-) + CDP-glycerol(2-) <=> H(+) + CTP(3-) + sn-glycerol 3-phosphate(2-)  (intracellular)

10. CTP:1,2-diacyl-sn-glycerol 3-phosphotransferase (MNXR61271_i), EC 2.7.1.174
   H(+) + a 1,2-diacylglycerol-3-phosphate + CDP <=> 1,2-diacyl-sn-glycerol + CTP(3-)  (intracellular)
   Genes: Dred_2481

11. ATP:1,2-diacylglycerol 3-phosphotransferase (MNXR1417_i), EC 2.7.1.107
   H(+) + a 1,2-diacylglycerol-3-phosphate + ADP <=> ATP + 1,2-diacyl-sn-glycerol  (intracellular)
   Genes: Dred_2481 or MetaCyc_GHP6_2552_MONOMER

12. 1,2-diacyl-sn-glycerol 3-phosphate phosphohydrolase (MNXR4097_i), EC 3.1.3.4, 3.1.3.81
   1,2-diacyl-sn-glycerol + phosphate <=> a 1,2-diacylglycerol-3-phosphate + H2O  (intracellular)
   Genes: Dred_2481

13. CDP-choline:1,2-diacyl-sn-glycerol cholinephosphotransferase (MNXR25388_i), EC 2.7.8.2
   H(+) + a 1,2-diacyl-sn-glycero-3-phosphocholine + CMP <=> CDP-choline(1-) + 1,2-diacyl-sn-glycerol  (intracellular)

14. CTP:choline-phosphate cytidylyltransferase (MNXR1143_i), EC 2.7.7.15
   H(+) + choline phosphate + CTP(3-) <=> H(+) + diphosphate(3-) + CDP-choline(1-)  (intracellular)

15. Phosphatidylglycerophosphate phosphohydrolase (MNXR56093_i), EC 3.1.3.27
   H2O + 3-(3-sn-phosphatidyl)-sn-glycerol 1-phosphate <=> sn-glycerol 3-phosphate(2-) + phosphate  (intracellular)

16. L-1-phosphatidylethanolamine:L-serine phosphatidyltransferase (MNXR57369_i), EC 2.7.8.29
   ethanolamine + 3-sn-phosphatidyl-L-serine <=> sn-glycero-3-phosphoethanolamine zwitterion + L-serine  (intracellular)
   Genes: Dred_0445

17. Phsophatidyl-L-serine carboxy-lyase (MNXR56304_i), EC 4.1.1.65
   H(+) + 3-sn-phosphatidyl-L-serine <=> CO(2) + sn-glycero-3-phosphoethanolamine zwitterion  (intracellular)
   Genes: Dred_0445 or MetaCyc_GHP6_478_MONOMER

18. ethanolamine ammonia-lyase (acetaldehyde-forming) (MNXR1921_i), EC 4.3.1.7
   NH4(+) + acetaldehyde <=> ethanolamine  (intracellular)
   Genes: Dred_1295 or Dred_1296 or Dred_1297 or MetaCyc_GHP6_1348_MONOMER or MetaCyc_GHP6_1349_MONOMER

19. ATP:ethanolamine O-phosphotransferase (MNXR1922_i), EC 2.7.1.82
   H(+) + phosphoethanolamine + ADP <=> ethanolamine + ATP  (intracellular)
   Genes: MetaCyc_GHP6_3377_MONOMER

20. ATP:choline phosphotransferase (MNXR1153_i), EC 2.7.1.32
   H(+) + choline phosphate + ADP <=> ATP + choline  (intracellular)
   Genes: MetaCyc_GHP6_3377_MONOMER

Genes: Dred_1744, MetaCyc_GHP6_1799_MONOMER, Dred_1153, MetaCyc_GHP6_1196_MONOMER, Dred_1161, Dred_2076, MetaCyc_GHP6_2134_MONOMER, Dred_2481, MetaCyc_GHP6_2552_MONOMER, Dred_1162, MetaCyc_GHP6_1205_MONOMER, Dred_2842, Dred_2843, Dred_2844, Dred_1295, Dred_1296, Dred_1297, MetaCyc_GHP6_1348_MONOMER, MetaCyc_GHP6_1349_MONOMER, Dred_1972, MetaCyc_GHP6_2027_MONOMER, Dred_0445, MetaCyc_GHP6_478_MONOMER, Dred_1925, MetaCyc_GHP6_1980_MONOMER, MetaCyc_GHP6_3377_MONOMER